One subsystem of Lactobacillus rhamnosus strain Lrh19 (Tjmoutinho/Lactobacillus), a genome-scale metabolic model of Lacticaseibacillus rhamnosus: 21 reactions and 23 genes.
The model file names no subsystems; reactions are grouped by the subsystem or pathway that their identifiers have in BiGG, VMH, KEGG or MetaCyc, so a group may be only a fragment of its pathway.

1. ATP:L-aspartate 4-phosphotransferase, EC 2.7.2.4
   ATP + L-Aspartate ⇌ ADP + 4-Phospho-L-aspartate  (cytosol)
   Genes: 47715_._146_._peg_._355 or 47715_._146_._peg_._590

2. L-Aspartate-4-semialdehyde:NADP+ oxidoreductase (phosphorylating), EC 1.2.1.11
   NADPH + H+ + 4-Phospho-L-aspartate → NADP + Phosphate + L-Aspartate4-semialdehyde  (cytosol)
   Genes: 47715_._146_._peg_._357 or 47715_._146_._peg_._357

3. L-Homoserine:NAD+ oxidoreductase, EC 1.1.1.3
   NAD + L-Homoserine ⇌ NADH + H+ + L-Aspartate4-semialdehyde  (cytosol)
   Genes: 47715_._146_._peg_._589 or 47715_._146_._peg_._589

4. L-Homoserine:NADP+ oxidoreductase, EC 1.1.1.3
   NADP + L-Homoserine ⇌ NADPH + H+ + L-Aspartate4-semialdehyde  (cytosol)
   Genes: 47715_._146_._peg_._589 or 47715_._146_._peg_._589

5. ATP:(R)-glycerate 3-phosphotransferase, EC 2.7.1.31
   ATP + Glycerate ⇌ ADP + H+ + 3-Phosphoglycerate  (cytosol)
   Genes: 47715_._146_._peg_._1556

6. 3-Phospho-D-glycerate:NAD+ 2-oxidoreductase, EC 1.1.1.95
   NAD + 3-Phosphoglycerate ⇌ NADH + H+ + 3-Phosphonooxypyruvate  (cytosol)
   Genes: 47715_._146_._peg_._2331 or 47715_._146_._peg_._790

7. D-Glycerate:NADP+ 2-oxidoreductase, EC 1.1.1.79, 1.1.1.81
   NADP + Glycerate ⇌ NADPH + H+ + Hydroxypyruvate  (cytosol)
   Genes: 47715_._146_._peg_._1446 or 47715_._146_._peg_._1446

8. D-Glycerate:NAD+ 2-oxidoreductase, EC 1.1.1.26, 1.1.1.29, 1.1.1.81
   NAD + Glycerate ⇌ NADH + H+ + Hydroxypyruvate  (cytosol)
   Genes: 47715_._146_._peg_._1446 or 47715_._146_._peg_._1446 or 47715_._146_._peg_._1446

9. ATP:L-homoserine O-phosphotransferase, EC 2.7.1.39
   ATP + L-Homoserine ⇌ ADP + H+ + O-Phospho-L-homoserine  (cytosol)
   Genes: 47715_._146_._peg_._587

10. O-phospho-L-homoserine phosphate-lyase (adding water;L-threonine-forming), EC 4.2.3.1, 4.2.99.2
   H2O + O-Phospho-L-homoserine → Phosphate + L-Threonine  (cytosol)
   Genes: 47715_._146_._peg_._588

11. rxn12191, EC 1.1.1.-, 1.1.1.1
   NADP + Choline ⇌ NADPH + H+ + Betaine aldehyde  (cytosol)
   Genes: 47715_._146_._peg_._1630 or 47715_._146_._peg_._181

12. choline dehydrogenase, EC 1.1.1.1
   NAD + Choline ⇌ NADH + H+ + Betaine aldehyde  (cytosol)
   Genes: 47715_._146_._peg_._1630 or 47715_._146_._peg_._181

13. L-cystathionine cysteine-lyase (deaminating; 2-oxobutanoate-forming), EC 4.4.1.1
   H2O + Cystathionine → NH3 + L-Cysteine + 2-Oxobutyrate  (cytosol)
   Genes: 47715_._146_._peg_._1534 or 47715_._146_._peg_._2847

14. L-serine hydro-lyase (adding hydrogen sulfide, L-cysteine-forming), EC 4.2.1.22
   L-Serine + H+ + H2S ⇌ H2O + L-Cysteine  (cytosol)
   Genes: 47715_._146_._peg_._2846

15. S-Adenosyl-L-methionine:glycine N-methyltransferase, EC 2.1.1.156, 2.1.1.162, 2.1.1.20
   S-Adenosyl-homocysteine + H+ + Sarcosine → S-Adenosyl-L-methionine + Glycine  (cytosol)

16. 5,10-Methylenetetrahydrofolate:glycine hydroxymethyltransferase, EC 2.1.2.1
   H2O + Glycine + 5-10-Methylenetetrahydrofolate ⇌ L-Serine + Tetrahydrofolate  (cytosol)
   Genes: 47715_._146_._peg_._1271

17. L-serine ammonia-lyase, EC 4.2.1.13, 4.3.1.17, 4.3.1.19
   L-Serine → NH3 + Pyruvate  (cytosol)
   Genes: 47715_._146_._peg_._2199 and 47715_._146_._peg_._2200

18. L-serine hydro-lyase [adding 1-C-(indol-3-yl)glycerol 3-phosphate; L-tryptophan and glyceraldehyde-3-phosphate-forming], EC 4.2.1.20
   L-Serine + Indoleglycerol phosphate → H2O + L-Tryptophan + Glyceraldehyde3-phosphate  (cytosol)
   Genes: 47715_._146_._peg_._336 and 47715_._146_._peg_._337

19. S-aminomethyldihydrolipoylprotein:(6S)-tetrahydrofolate aminomethyltransferase (ammonia-forming), EC 2.1.2.10
   Tetrahydrofolate + S-Aminomethyldihydrolipoylprotein → NH3 + 5-10-Methylenetetrahydrofolate + Dihydrolipolprotein  (cytosol)
   Genes: 47715_._146_._peg_._1291 or 47715_._146_._peg_._2346

20. dihydrolipoylprotein:NAD+ oxidoreductase, EC 1.8.1.4
   NAD + Dihydrolipolprotein ⇌ NADH + H+ + Lipoylprotein  (cytosol)
   Genes: 47715_._146_._peg_._1291 or 47715_._146_._peg_._1291

21. L-Arginine:glycine amidinotransferase, EC 2.1.4.1
   Glycine + L-Arginine ⇌ Ornithine + Glycocyamine  (cytosol)
   Genes: 47715_._146_._peg_._134

Genes: 47715_._146_._peg_._2199, 47715_._146_._peg_._2200, 47715_._146_._peg_._1291, 47715_._146_._peg_._355, 47715_._146_._peg_._590, 47715_._146_._peg_._1556, 47715_._146_._peg_._1271, 47715_._146_._peg_._589, 47715_._146_._peg_._357, 47715_._146_._peg_._1446, 47715_._146_._peg_._587, 47715_._146_._peg_._134, 47715_._146_._peg_._1630, 47715_._146_._peg_._181, 47715_._146_._peg_._588, 47715_._146_._peg_._2846, 47715_._146_._peg_._2331, 47715_._146_._peg_._790, 47715_._146_._peg_._2346, 47715_._146_._peg_._1534, 47715_._146_._peg_._2847, 47715_._146_._peg_._336, 47715_._146_._peg_._337

Subsystem: Glycine, serine and threonine metabolism